AGORA2 Staphylococcus aureus A8796: Beta-alanine metabolism
Organism: Staphylococcus aureus A8796
4 reactions and 3 genes.

reaction | equation | compartment | EC | gene rule | PMID
Aminobutyraldehyde Dehydrogenase | 4-Aminobutanal + H2O + NAD+ → 4-Aminobutanoate + 2 H+ + NADH | cytosol | 1.2.1.-, 1.2.1.19, 1.2.1.3 | SLAG_RS14905 or SLAG_RS16305 | -
4-Aminobutyraldehyde:nad[c]+ oxidoreductase | 4-Aminobutanal + H2O + NADP+ ⇌ 4-Aminobutanoate + 2 H+ + NADPH | cytosol | 1.2.1.3 | SLAG_RS16305 or SLAG_RS14905 | -
Aspartate 1-Decarboxylase | L-aspartate + H+ → beta-alanine + CO2 | cytosol | 4.1.1.11, 4.1.1.15 | 553577.3.429.peg | -
Beta-Aminopropion Aldehyde:NAD+ Oxidoreductase | beta-Aminopropion aldehyde + H2O + NAD+ → beta-alanine + 2 H+ + NADH | cytosol | - | SLAG_RS16305 or SLAG_RS14905 | -